Model Exported from COBRA Toolbox (emilpaulitz/PCM): MetaCyc:uracil degradation I (reductive)
Organism: Arabidopsis thaliana
3 reactions and 1 gene.

1. 5,6-Dihydrouracil:NADP+ oxidoreductase (R00978), EC 1.3.1.2
   NADP+ + 5,6-Dihydrouracil ⇌ NADPH + H+, proton + Uracil  (chloroplast)
   Genes: PYD1 [At3g17810]
   Rhea 18093, 18094; KEGG R00978; MetaNetX MNXR198955

2. 3-ureidopropanoate amidohydrolase (R00905), EC 3.5.1.6
   H2O, water + H+, proton + 3-Ureidopropionate → CO2, carbon dioxide + Ammonia + beta-Alanine  (chloroplast)
   Genes: unknown gene
   Rhea 11184, 11185; KEGG R00905; MetaNetX MNXR96347
   Note: Evidence and GPR from Uniprot or BRENDA

3. 5,6-dihydrouracil amidohydrolase (R02269), EC 3.5.2.2
   H2O, water + 5,6-Dihydrouracil ⇌ 3-Ureidopropionate  (chloroplast)
   Genes: unknown gene
   Rhea 16121, 16122; KEGG R02269; MetaNetX MNXR97432
   Note: Evidence and GPR from Uniprot or BRENDA